Fatty Acid Degradation in Shigella dysenteriae Sd197
Subsystem of Shigella dysenteriae Sd197_GCF_000012005.1.seed (wupeng1998/PEAR), a genome-scale metabolic model of Shigella dysenteriae Sd197. It holds 5 reactions and 5 genes.
The model file names no subsystems; reactions are grouped by the subsystem or pathway that their identifiers have in BiGG, VMH, KEGG or MetaCyc, so a group may be only a fragment of its pathway.

- NAD + (S)-3-Hydroxybutyryl-CoA ⇌ NADH + H+ + Acetoacetyl-CoA in the cytosol. (S)-3-Hydroxybutanoyl-CoA:NAD+ oxidoreductase (EC 1.1.1.211, 1.1.1.35), encoded by WP_000425011.1 or WP_000966022.1 or WP_000425011.1 or WP_000966022.1.
- 2 Acetyl-CoA ⇌ CoA + Acetoacetyl-CoA in the cytosol. Acetyl-CoA:acetyl-CoA C-acetyltransferase (EC 2.3.1.9), encoded by WP_000438731.1 or WP_000531962.1.
- (S)-3-Hydroxybutyryl-CoA ⇌ (R)-3-Hydroxybutanoyl-CoA in the cytosol. (S)-3-Hydroxybutanoyl-CoA 3-epimerase (EC 5.1.2.3), encoded by WP_000425011.1 or WP_000966022.1.
- (S)-3-Hydroxybutyryl-CoA ⇌ H2O + Crotonyl-CoA in the cytosol. (S)-3-Hydroxybutanoyl-CoA hydro-lyase (EC 4.2.1.-, 4.2.1.17, 4.2.1.55), encoded by WP_000425011.1 or WP_000966022.1.
- Crotonyl-CoA + FADH2 → FAD + H+ + Butyryl-CoA in the cytosol. Butanoyl-CoA:oxygen 2-oxidoreductase (EC 1.3.3.6, 1.3.8.1, 1.3.99.-), encoded by WP_000347832.1.